# Cardiolipin Biosynthesis CL(20:3(11Z,14Z,17Z)/22:5(4Z,7Z,10Z,13Z,16Z)/20:4(5Z,8Z,11Z,14Z)/18:4(6Z,9Z,12Z,15Z)) (SMP0340273)

Organism: Mus musculus
Category: Metabolite Pathway / Metabolic

## Description
Cardiolipin (CL) is an important component of the inner mitochondrial membrane where it constitutes about 20% of the total lipid composition. It is essential for the optimal function of numerous enzymes that are involved in mitochondrial energy metabolism (Wikipedia). Cardiolipin biosynthesis occurs mainly in the mitochondria, but there also exists an alternative synthesis route for CDP-diacylglycerol that takes place in the endoplasmic reticulum. This second route may supplement this pathway. All membrane-localized enzymes are coloured dark green in the image. First, dihydroxyacetone phosphate (or glycerone phosphate) from glycolysis is used by the cytosolic enzyme glycerol-3-phosphate dehydrogenase [NAD(+)] to synthesize sn-glycerol 3-phosphate. Second, the mitochondrial outer membrane enzyme glycerol-3-phosphate acyltransferase esterifies an acyl-group to the sn-1 position of sn-glycerol 3-phosphate to form 1-acyl-sn-glycerol 3-phosphate (lysophosphatidic acid or LPA). Third, the enzyme 1-acyl-sn-glycerol-3-phosphate acyltransferase converts LPA into phosphatidic acid (PA or 1,2-diacyl-sn-glycerol 3-phosphate) by esterifying an acyl-group to the sn-2 position of the glycerol backbone. PA is then transferred to the inner mitochondrial membrane to continue cardiolipin synthesis. Fourth, magnesium-dependent phosphatidate cytidylyltransferase catalyzes the conversion of PA into CDP-diacylglycerol. Fifth, CDP-diacylglycerol--glycerol-3-phosphate 3-phosphatidyltransferase synthesizes phosphatidylglycerophosphate (PGP). Sixth, phosphatidylglycerophosphatase and protein-tyrosine phosphatase dephosphorylates PGP to form phosphatidylglycerol (PG). Last, cardiolipin synthase catalyzes the synthesis of cardiolipin by transferring a phosphatidyl group from a second CDP-diacylglycerol to PG. It requires a divalent metal cation cofactor.

## References
PMID 3027100, PMID 3755721, PMID 3015943, PMID 1721057, PMID 16682971, PMID 16141072